AGORA2 Escherichia coli BCE002 MS12: Urea cycle
Organism: Escherichia coli BCE002 MS12
10 reactions and 21 genes.

reaction | equation | compartment | EC | gene rule | PMID
ACGS: N-acetylglutamate synthase | Acetyl-CoA + L-glutamate => N-acetyl-L-glutamate(2-) + Coenzyme A + proton | cytosol | 2.3.1.1 | 1116112.3.3118_1.peg | -
ACODAr: Acetylornithine deacetylase, reversible | N(2)-acetyl-L-ornithine + Water <=> Acetate + Ornithine | cytosol | 3.5.1.14, 3.5.1.16 | 1116112.3.1574_14.peg or 1116112.3.2008_10.peg or 1116112.3.2944_14.peg or 1116112.3.3643_8.peg | -
GLYAMDTRc: Glycine Amidinotransferase, Cytosolic | L-arginine + Glycine <=> guanidinoacetic acid + Ornithine | cytosol | 2.1.4.1 | WP_000130189.1 or ECBCE002MS12_RS02485 or ECBCE002MS12_RS22080 or ECBCE002MS12_RS18255 or ECBCE002MS12_RS09960 | -
OCBT: ornithine carbamoyltransferase | Carbamoyl phosphate + Ornithine <=> L-citrulline + proton + hydrogenphosphate | cytosol | 2.1.3.3 | 1116112.3.4612_21.peg | -
ORNDC: Ornithine Decarboxylase | proton + Ornithine => Carbon dioxide + Putrescine | cytosol | 4.1.1.17 | (ECBCE002MS12_RS07370 or ECBCE002MS12_RS18820 or WP_001701480.1 or WP_001297242.1) or (WP_001433490.1 or ECBCE002MS12_RS08100) | -
SPMS: Spermidine Synthase | S-Adenosylmethioninamine + Putrescine => 5-Methylthioadenosine + proton + Spermidine | cytosol | 2.5.1.16 | ECBCE002MS12_RS21555 | -
AGPR: N-acetyl-g-glutamyl-phosphate reductase | 2-acetamido-5-oxopentanoate + Nicotinamide adenine dinucleotide phosphate + hydrogenphosphate <=> N-acetyl-L-gamma-glutamyl phosphate(3-) + proton + Nicotinamide adenine dinucleotide phosphate - reduced | cytosol | 1.2.1.38 | 1116112.3.4346_5.peg | -
ARGN: Arginase | L-arginine + Water => Ornithine + Urea | cytosol | 3.5.3.1 | WP_071587084.1 | -
G5SADs: L-Glutamate 5-Semialdehyde Dehydratase (Spontaneous) | L-Glutamate 5-semialdehyde => 1-Pyrroline-5-carboxylate + Water + proton | cytosol | - | - | -
r0156: L-Glutamine:Pyruvate Aminotransferase | L-glutamine + Pyruvate => 2-oxoglutaramate + L-alanine | cytosol | 2.6.1.15 | WP_000069226.1 | -

Genes: 1116112.3.3118_1.peg, 1116112.3.1574_14.peg, 1116112.3.2008_10.peg, 1116112.3.2944_14.peg, 1116112.3.3643_8.peg, 1116112.3.4346_5.peg, WP_071587084.1, WP_000130189.1, ECBCE002MS12_RS02485, ECBCE002MS12_RS22080, ECBCE002MS12_RS18255, ECBCE002MS12_RS09960, 1116112.3.4612_21.peg, ECBCE002MS12_RS07370, ECBCE002MS12_RS18820, WP_001701480.1, WP_001297242.1, WP_001433490.1, ECBCE002MS12_RS08100, ECBCE002MS12_RS21555, WP_000069226.1